SRR9206479.asm1 (Gibbons-Lab/2021_microbiome_course_data): Nucleotides
Organism: an organism or community that the file does not name
5 reactions and 2 genes.
The model file names no subsystems; reactions are grouped by the subsystem or pathway that their identifiers have in BiGG, VMH, KEGG or MetaCyc, so a group may be only a fragment of its pathway.

1. Adenylate kinase (d form)
   DAMP + DATP <=> 2 DADP  (cytosol)
   Genes: k141_45_351

2. 3'-Phospho-5'-adenylyl sulfate 3'-phosphohydrolase, EC 3.1.3.7
   H2O + 3'-Phosphoadenylyl sulfate => Adenosine 5'-phosphosulfate + Phosphate  (cytosol)
   Genes: k141_16_34

3. Adenylate kinase
   CMP + CTP <=> 2 CDP  (cytosol)
   Genes: k141_45_351

4. Adenylate kinase
   CTP + DCMP <=> CDP + DCDP  (cytosol)
   Genes: k141_45_351

5. Sulfate adenylyltransferase, EC 2.7.7.4
   ATP + H+ + Sulfate => Adenosine 5'-phosphosulfate + Diphosphate  (cytosol)